Model Exported from COBRA Toolbox (hongzhonglu/yeast_GEM_multi_omics_analysis): Vitamin b6 metabolism
Organism: Saccharomyces cerevisiae S288C
10 reactions and 6 genes.

1. 4-hydroxy-L-threonine synthase
   4-(phosphonooxy)-L-threonine + H2O => 4-hydroxy-L-threonine + phosphate  (cytoplasm)
   Genes: THR4 [YCR053W]

2. pyridoxine 5'-phosphate oxidase
   oxygen + pyridoxine 5'-phosphate => hydrogen peroxide + pyridoxal 5'-phosphate  (cytoplasm)
   Genes: PDX3 [YBR035C]
   Note: rxnDirection curated (PR #227)

3. D-ribulose 5-phosphate,D-glyceraldehyde 3-phosphate pyridoxal 5-phosphate-lyase
   D-ribulose 5-phosphate + glyceraldehyde 3-phosphate + L-glutamine <=> H+ + 3 H2O + L-glutamate + phosphate + pyridoxal 5'-phosphate  (cytoplasm)
   Genes: SNZ3 [YFL059W] or SNZ2 [YNL333W]
   Note: added after new annotation (PR #142)

4. pyridoxine oxidase
   oxygen + pyridoxine => hydrogen peroxide + pyridoxal  (cytoplasm)
   Genes: PDX3 [YBR035C]

5. pyridoxal oxidase
   ammonium + 2 H2O + 0.5 oxygen + pyridoxal => 2 hydrogen peroxide + pyridoxamine  (cytoplasm)
   Genes: PDX3 [YBR035C]

6. pyridoxamine kinase
   ATP + pyridoxamine => ADP + H+ + pyridoxamine 5'-phosphate  (cytoplasm)
   Genes: BUD17 [YNR027W]

7. pyridoxamine 5'-phosphate oxidase
   H2O + oxygen + pyridoxamine 5'-phosphate => ammonium + hydrogen peroxide + pyridoxal 5'-phosphate  (cytoplasm)
   Genes: PDX3 [YBR035C]

8. pyridoxamine phosphatase
   H2O + pyridoxamine 5'-phosphate => phosphate + pyridoxamine  (cytoplasm)

9. pyridoxal kinase
   ATP + pyridoxal => ADP + H+ + pyridoxal 5'-phosphate  (cytoplasm)
   Genes: BUD17 [YNR027W]

10. Pyridoxine:NADP+ 4-oxidoreductase
   NADP(+) + pyridoxine <=> H+ + NADPH + pyridoxal  (cytoplasm)
   Genes: YPR127W
   Note: added after new annotation (PR #142)